MetaCyc:NAD salvage pathway V (PNC V cycle) in Arabidopsis thaliana
Subsystem of Model Exported from COBRA Toolbox (emilpaulitz/PCM), a genome-scale metabolic model of Arabidopsis thaliana. It holds 4 reactions and 35 genes.

reaction | equation | compartment | EC | gene rule | PMID
nicotinamide amidohydrolase | H2O, water + H+, proton + Nicotinamide -> Ammonia + Nicotinate | chloroplast | 3.5.1.19 | GRMZM2G022192_T01.CDS or GRMZM5G819320_T01.CDS or GRMZM2G022192_T03.CDS or GRMZM5G819320_T02.CDS or GRMZM2G022192_T02.CDS or GRMZM2G443495_T02.CDS or GRMZM2G053466_T07.CDS or GRMZM2G169087_T01.CDS or GRMZM2G117614_T01.CDS or GRMZM2G053466_T08.CDS or GRMZM2G117614_T04.CDS or GRMZM2G111309_T01.CDS or GRMZM2G053466_T04.CDS or GRMZM2G443495_T04.CDS or GRMZM2G443495_T05.CDS or GRMZM2G159542_T02.CDS or GRMZM2G117614_T03.CDS or GRMZM2G443495_T01.CDS or GRMZM2G053466_T03.CDS or GRMZM2G159542_T01.CDS or GRMZM2G053466_T01.CDS or GRMZM2G053466_T02.CDS or GRMZM2G103825_T01.CDS or GRMZM2G023023_T01.CDS or GRMZM2G053466_T06.CDS or GRMZM2G443495_T03.CDS or GRMZM2G117614_T02.CDS or GRMZM2G053466_T05.CDS | -
5-phospho-alpha-D-ribose 1-diphosphate:nicotinate ligase (ADP, diphosphate-forming) | H2O, water + Adenosine 5-triphosphate + 5-Phosphoribosyl 1-pyrophosphate + Nicotinate -> Adenosine 5-diphosphate + Orthophosphate + Diphosphate, Pyrophosphate + H+, proton + Nicotinic acid ribonucleotide | chloroplast | 6.3.4.21 | Potri.007G045400 or Potri.005G139800 | -
ATP:nicotinamide-nucleotide adenylyltransferase | Adenosine 5-triphosphate + H+, proton + Nicotinic acid ribonucleotide -> Diphosphate, Pyrophosphate + Deamino-NAD+ | chloroplast | 2.7.7.1, 2.7.7.18 | Potri.005G032300 or Potri.013G021900 or Potri.T047200 | -
deamido-NAD+:L-glutamine amido-ligase (AMP-forming) | H2O, water + Adenosine 5-triphosphate + Glutamine + Deamino-NAD+ -> NAD+ + Diphosphate, Pyrophosphate + Adenosine 5-monophosphate + Glutamate + H+, proton | chloroplast | 6.3.5.1 | Potri.003G143700 or Potri.001G087400 | -